filtered-Reactions.tbl (DriesClose/Validation-PaRMMoSaHN): L-aspartate degradation II
Organism: an organism or community that the file does not name
7 reactions and 3 genes.

1. L-Aspartate:2-oxoglutarate aminotransferase, EC 2.6.1.1
   2-Oxoglutarate + L-Aspartate <-> L-Glutamate + Oxaloacetate  (cytosol)
   Genes: MAHDIM_00625 or MAHDIM_01400 or MAHDIM_10410

2. L-Phenylalanine:2-oxoglutarate aminotransferase, EC 2.6.1.1, 2.6.1.57, 2.6.1.27
   2-Oxoglutarate + L-Phenylalanine <-> L-Glutamate + Phenylpyruvate  (cytosol)
   Genes: MAHDIM_00625 or MAHDIM_01400 or MAHDIM_10410

3. L-Tyrosine:2-oxoglutarate aminotransferase, EC 2.6.1.1
   2-Oxoglutarate + L-Tyrosine <-> L-Glutamate + p-hydroxyphenylpyruvate  (cytosol)
   Genes: MAHDIM_00625 or MAHDIM_01400 or MAHDIM_10410

4. L-Cysteine:2-oxoglutarate aminotransferase, EC 2.6.1.1
   2-Oxoglutarate + L-Cysteine <-> L-Glutamate + Mercaptopyruvate  (cytosol)
   Genes: MAHDIM_00625 or MAHDIM_01400 or MAHDIM_10410

5. L-Cysteate:2-oxoglutarate aminotransferase, EC 2.6.1.1
   2-Oxoglutarate + L-Cysteate <-> L-Glutamate + 3-Sulfopyruvate  (cytosol)
   Genes: MAHDIM_00625 or MAHDIM_01400 or MAHDIM_10410

6. 3-Sulfino-L-alanine:2-oxoglutarate aminotransferase, EC 2.6.1.1
   2-Oxoglutarate + 3-Sulfinoalanine <-> L-Glutamate + 3-Sulfinopyruvate  (cytosol)
   Genes: MAHDIM_00625 or MAHDIM_01400 or MAHDIM_10410

7. L-erythro-4-Hydroxyglutamate:2-oxoglutarate aminotransferase, EC 2.6.1.1
   2-Oxoglutarate + (2S,4R)-2-amino-4-hydroxypentanedioate <-> L-Glutamate + (2R)-2-hydroxy-4-oxopentanedioate  (cytosol)
   Genes: MAHDIM_00625 or MAHDIM_01400 or MAHDIM_10410

Genes: MAHDIM_00625, MAHDIM_01400, MAHDIM_10410